One subsystem of BdiazoModel (Matthews-Research-Group/Maize-Rhizobia-AMF_FBA), a genome-scale metabolic model of an organism or community that the file does not name: 5 reactions and 3 genes.

1. D-Galactose:NADP+ 1-oxidoreductase, EC 1.1.1.48
   NADP+ + D-Galactose <-> H+ + NADPH + D-Galactono-1,4-lactone  (cytoplasm)
   Genes: blr3205

2. D-Galactono-1,4-lactone hydroxyacylhydrolase, EC 3.1.1.25
   H2O + D-Galactono-1,4-lactone <-> H+ + D-Galactonate  (cytoplasm)

3. D-Galactonate hydro-lyase, EC 4.2.1.6
   D-Galactonate -> H2O + 2-Dehydro-3-deoxy-D-galactonate  (cytoplasm)

4. ATP:2-dehydro-3-deoxy-galactonokinase, EC 2.7.1.58
   ATP + 2-Dehydro-3-deoxy-D-galactonate -> H+ + ADP + 2-Dehydro-3-deoxy-D-galactonate 6-phosphate  (cytoplasm)
   Genes: bll7288

5. 2-dehydro-3-deoxy-D-galactonate-6-phosphate D-glyceraldehyde-3-phosphate-lyase (pyruvate-forming), EC 4.1.2.21
   H+ + 2-Dehydro-3-deoxy-D-galactonate 6-phosphate <-> Pyruvate + D-Glyceraldehyde 3-phosphate  (cytoplasm)
   Genes: bll7287

Subsystem: bja00052